GCA_000018045.1 (dienerlab/2026_strain_course): L-tryptophan degradation VI (via tryptamine)
Organism: an organism or community that the file does not name
19 reactions and 2 genes.

- H2O + O2 + Tryptamine → H2O2 + NH3 + Indoleacetaldehyde in the cytosol. Tryptamine:oxygen oxidoreductase(deaminating)(flavin-containing) (EC 1.4.3.4), encoded by CP000822_1_417 or CP000822_1_627.
- H2O + O2 + Indoleacetaldehyde → H+ + H2O2 + Indoleacetate in the cytosol. indole-3-acetaldehyde:oxygen oxidoreductase (EC 1.2.3.7), no gene assigned.
- H2O + O2 + Tyramine → H2O2 + NH3 + 4-Hydroxyphenylacetaldehyde in the cytosol. Tyramine:oxygen oxidoreductase(deaminating)(flavin-containing) (EC 1.4.3.4), encoded by CP000822_1_417 or CP000822_1_627.
- H2O + O2 + Aminoacetone → H2O2 + NH3 + 2-Oxopropanal in the cytosol. Aminoacetone:oxygen oxidoreductase(deaminating)(flavin-containing) (EC 1.4.3.4), encoded by CP000822_1_417 or CP000822_1_627.
- H2O + O2 + Arterenol → H2O2 + NH3 + 3,4-Dihydroxymandelaldehyde in the cytosol. 4-[(1R)-2-Amino-1-hydroxyethyl]-1,2-benzenediol:oxygen oxidoreductase(deaminating)(flavin-containing) (EC 1.4.3.4), encoded by CP000822_1_417 or CP000822_1_627.
- H2O + O2 + Phenethylamine → H2O2 + NH3 + alpha-Tolualdehyde in the cytosol. Phenethylamine:oxygen oxidoreductase (deaminating) (EC 1.4.3.4), encoded by CP000822_1_417 or CP000822_1_627.
- H2O + O2 + Serotonin → H2O2 + NH3 + 5-Hydroxyindoleacetaldehyde in the cytosol. 5-Hydroxytryptamine:oxygen oxidoreductase(deaminating)(flavin-containing) (EC 1.4.3.4), encoded by CP000822_1_417 or CP000822_1_627.
- H2O + O2 + L-Adrenaline → H2O2 + 3,4-Dihydroxymandelaldehyde + Methanamine in the cytosol. 4-[(1R)-1-Hydroxy-2-(methylamino)ethyl]-1,2-benzenediol:oxygen oxidoreductase(deaminating)(flavin-containing) (EC 1.4.3.4), encoded by CP000822_1_417 or CP000822_1_627.
- H2O + O2 + N-Acetylputrescine → H2O2 + NH3 + N4-Acetylaminobutanal in the cytosol. N-Acetylputrescine:oxygen oxidoreductase(deaminating)(flavin-containing) (EC 1.4.3.4), encoded by CP000822_1_417 or CP000822_1_627.
- H2O + O2 + Dopamine → H2O2 + NH3 + Protocatechuatealdehyde in the cytosol. 4-(2-Aminoethyl)-1,2-benzenediol:oxygen oxidoreductase(deaminating)(flavin-containing) (EC 1.4.3.4), encoded by CP000822_1_417 or CP000822_1_627.
- H2O + O2 + 3-Methylhistamine → H2O2 + NH3 + Methylimidazoleacetaldehyde in the cytosol. N-Methylhistamine:oxygen oxidoreductase (deaminating) (copper-containing) (EC 1.4.3.4), encoded by CP000822_1_417 or CP000822_1_627.
- H2O + O2 + 3-Methoxytyramine → H2O2 + NH3 + 3-Methoxy-4-hydroxyphenylacetaldehyde in the cytosol. 3-Methoxytyramine:oxygen oxidoreductase (deaminating) (copper-containing) (EC 1.4.3.4), encoded by CP000822_1_417 or CP000822_1_627.
- H2O + O2 + L-Normetanephrine → H2O2 + NH3 + 3-Methoxy-4-hydroxyphenylglycolaldehyde in the cytosol. L-Normetanephrine:oxygen oxidoreductase (deaminating) (copper-containing) (EC 1.4.3.4), encoded by CP000822_1_417 or CP000822_1_627.
- H2O + O2 + L-Metanephrine → H2O2 + Methanamine + 3-Methoxy-4-hydroxyphenylglycolaldehyde in the cytosol. L-Metanephrine:oxygen oxidoreductase (deaminating) (flavin-containing) (EC 1.4.3.4), encoded by CP000822_1_417 or CP000822_1_627.
- O2 + 3-Hydroxykynurenamine → H2O2 + NH3 + Quinoline-4,8-diol in the cytosol. 3-Hydroxykynurenamine:oxygen oxidoreductase(deaminating)(flavin-containing) (EC 1.4.3.4), encoded by CP000822_1_417 or CP000822_1_627.
- O2 + 5-Hydroxykynurenamine → H2O2 + NH3 + Quinoline-4,6-diol in the cytosol. 5-Hydroxykynurenamine:oxygen oxidoreductase(deaminating)(flavin-containing) (EC 1.4.3.4), encoded by CP000822_1_417 or CP000822_1_627.
- H2O + O2 + Didemethylcitalopram → H2O2 + NH3 + Citalopram aldehyde in the cytosol. didemethylcitalopram:oxygen oxidoreductase(deaminating)(flavin-containing) (EC 1.4.3.4), encoded by CP000822_1_417 or CP000822_1_627.
- H2O + O2 + Citalopram → H2O2 + Citalopram aldehyde + (CH3)2NH in the cytosol. Citalopram:oxygen oxidoreductase(deaminating)(flavin-containing) (EC 1.4.3.4), encoded by CP000822_1_417 or CP000822_1_627.
- H2O + O2 + Demethylcitalopram → H2O2 + Methanamine + Citalopram aldehyde in the cytosol. Demethylcitalopram:oxygen oxidoreductase(deaminating)(flavin-containing) (EC 1.4.3.4), encoded by CP000822_1_417 or CP000822_1_627.